Pentose Phosphate Pathway in Escherichia coli str. K-12 substr. MG1655
Subsystem of glcAnaerobicNH4_2 (SBRG/MetPath), a genome-scale metabolic model of Escherichia coli str. K-12 substr. MG1655. It holds 12 reactions and 15 genes.

1. Glucose 6-phosphate dehydrogenase, EC 1.1.1.363, 1.1.1.49
   D-Glucose 6-phosphate + NADP+ <=> 6-phospho-D-glucono-1,5-lactone + H+ + NADPH  (cytosol)
   Genes: zwf [b1852]

2. 6-phosphogluconolactonase, EC 3.1.1.31
   6-phospho-D-glucono-1,5-lactone + H2O => 6-Phospho-D-gluconate + H+  (cytosol)
   Genes: pgl [b0767]

3. 6-phosphogluconate dehydratase, EC 4.2.1.12
   6-Phospho-D-gluconate => 2-Dehydro-3-deoxy-D-gluconate 6-phosphate + H2O  (cytosol)
   Genes: edd [b1851]

4. 2-dehydro-3-deoxy-phosphogluconate aldolase, EC 4.1.2.14, 4.1.2.55
   2-Dehydro-3-deoxy-D-gluconate 6-phosphate => Glyceraldehyde 3-phosphate + Pyruvate  (cytosol)
   Genes: eda [b1850]

5. Transaldolase, EC 2.2.1.2
   Glyceraldehyde 3-phosphate + Sedoheptulose 7-phosphate <=> D-Erythrose 4-phosphate + D-Fructose 6-phosphate  (cytosol)
   Genes: talA [b2464] or talB [b0008]

6. Sedoheptulose 1,7-bisphosphate D-glyceraldehyde-3-phosphate-lyase, EC 4.1.2, 4.1.2.13
   Sedoheptulose 1,7-bisphosphate <=> Dihydroxyacetone phosphate + D-Erythrose 4-phosphate  (cytosol)
   Genes: fbaA [b2925]

7. Transketolase, EC 2.2.1.1
   D-Erythrose 4-phosphate + D-Xylulose 5-phosphate <=> D-Fructose 6-phosphate + Glyceraldehyde 3-phosphate  (cytosol)
   Genes: tktA [b2935] or tktB [b2465]

8. Transketolase, EC 2.2.1.1
   Alpha-D-Ribose 5-phosphate + D-Xylulose 5-phosphate <=> Glyceraldehyde 3-phosphate + Sedoheptulose 7-phosphate  (cytosol)
   Genes: tktA [b2935] or tktB [b2465]

9. Phosphofructokinase (s7p), EC 2.7.1, 2.7.1.11
   ATP + Sedoheptulose 7-phosphate => ADP + H+ + Sedoheptulose 1,7-bisphosphate  (cytosol)
   Genes: pfkA [b3916]

10. Phosphogluconate dehydrogenase, EC 1.1.1.351, 1.1.1.44
   6-Phospho-D-gluconate + NADP+ => CO2 + NADPH + D-Ribulose 5-phosphate  (cytosol)
   Genes: gnd [b2029]

11. Ribulose 5-phosphate 3-epimerase, EC 5.1.3.1
   D-Ribulose 5-phosphate <=> D-Xylulose 5-phosphate  (cytosol)
   Genes: sgcE [b4301] or rpe [b3386]

12. Ribose-5-phosphate isomerase, EC 5.3.1.6
   Alpha-D-Ribose 5-phosphate <=> D-Ribulose 5-phosphate  (cytosol)
   Genes: rpiA [b2914] or rpiB [b4090]

Genes: eda, edd, fbaA, zwf, gnd, pfkA, pgl, sgcE, rpe, rpiA, rpiB, talA, talB, tktA, tktB